PWY-8427 in an organism or community that the file does not name
Subsystem of R_gnavus (DriesClose/Validation-PaRMMoSaHN), a genome-scale metabolic model of an organism or community that the file does not name. It holds 25 reactions and 6 genes.

1. (3R)-3-Hydroxybutanoyl-[acyl-carrier-protein] hydro-lyase, EC 4.2.1.59, 4.2.1.58, 4.2.1.60, 4.2.1.61
   (R)-3-Hydroxybutanoyl-[acyl-carrier protein] → H2O + But-2-enoyl-[acyl-carrier protein]  (cytosol)
   Genes: BPNJPA_01095
   KEGG R04428; MetaNetX MNXR94886

2. 3-hydroxyacyl-[acyl-carrier-protein] dehydratase (n-C4:0), EC 4.2.1.59, 4.2.1.58, 4.2.1.60, 4.2.1.61
   (R)-3-Hydroxyacyl-[acyl-carrier protein] ⇌ H2O + But-2-enoyl-[acyl-carrier protein]  (cytosol)
   Genes: BPNJPA_01095

3. (3R)-3-Hydroxybutanoyl-[acyl-carrier-protein] hydro-lyase, EC 2.3.1.85, 2.3.1.86
   D-3-Hydroxyhexanoyl-[acp] ⇌ H2O + (2E)-Hexenoyl-[acp]  (cytosol)
   Genes: BPNJPA_01095 or BPNJPA_01110 or BPNJPA_01115 or BPNJPA_11620 or BPNJPA_12685
   KEGG R04954; MetaNetX MNXR94887

4. (3R)-3-Hydroxypalmitoyl-[acyl-carrier-protein] hydro-lyase, EC 2.3.1.85, 2.3.1.86
   R-3-hydroxypalmitoyl-acyl-carrierprotein- ⇌ H2O + (2E)-Hexadecenoyl-[acp]  (cytosol)
   Genes: BPNJPA_01095 or BPNJPA_01110 or BPNJPA_01115 or BPNJPA_11620 or BPNJPA_12685
   KEGG R04544; MetaNetX MNXR94881

5. (3R)-3-Hydroxybutanoyl-[acyl-carrier-protein] hydro-lyase, EC 2.3.1.85, 2.3.1.86
   (R)-3-Hydroxyoctanoyl-[acyl-carrier protein] → H2O + (2E)-Octenoyl-[acp]  (cytosol)
   Genes: BPNJPA_01095 or BPNJPA_01110 or BPNJPA_01115 or BPNJPA_11620 or BPNJPA_12685
   KEGG R04537; MetaNetX MNXR94888

6. (3R)-3-Hydroxypalmitoyl-[acyl-carrier-protein] hydro-lyase, EC 2.3.1.85, 2.3.1.86
   HMA ⇌ H2O + (2E)-Tetradecenoyl-[acp]  (cytosol)
   Genes: BPNJPA_01095 or BPNJPA_01110 or BPNJPA_01115 or BPNJPA_11620 or BPNJPA_12685
   KEGG R04568; MetaNetX MNXR94879

7. (3R)-3-Hydroxypalmitoyl-[acyl-carrier-protein]:NADP+ oxidoreductase, EC 2.3.1.85, 2.3.1.86
   NADP + R-3-hydroxypalmitoyl-acyl-carrierprotein- ⇌ H+ + NADPH + 3-oxohexadecanoyl-acp  (cytosol)
   Genes: BPNJPA_01110 or BPNJPA_01115 or BPNJPA_11620 or BPNJPA_12635 or BPNJPA_12685
   KEGG R04543; MetaNetX MNXR94946

8. (3R)-3-Hydroxyhexanoyl-[acyl-carrier-protein]:NADP+ oxidoreductase, EC 2.3.1.85, 2.3.1.86
   NADP + D-3-Hydroxyhexanoyl-[acp] ⇌ H+ + NADPH + 3-Oxohexanoyl-[acp]  (cytosol)
   Genes: BPNJPA_01110 or BPNJPA_01115 or BPNJPA_11620 or BPNJPA_12635 or BPNJPA_12685
   KEGG R04953; MetaNetX MNXR94952

9. (3R)-3-Hydroxydecanoyl-[acyl-carrier-protein]:NADP+ oxidoreductase, EC 2.3.1.85, 2.3.1.86
   H+ + NADPH + 3-oxodecanoyl-acp → NADP + (R)-3-Hydroxydecanoyl-[acyl-carrier protein]  (cytosol)
   Genes: BPNJPA_01110 or BPNJPA_01115 or BPNJPA_11620 or BPNJPA_12635 or BPNJPA_12685
   KEGG R04534; MetaNetX MNXR94941

10. (3R)-3-Hydroxybutanoyl-[acyl-carrier-protein] hydro-lyase, EC 2.3.1.85, 2.3.1.86
   (R)-3-Hydroxydecanoyl-[acyl-carrier protein] ⇌ H2O + (2E)-Decenoyl-[acp]  (cytosol)
   Genes: BPNJPA_01095 or BPNJPA_01110 or BPNJPA_01115 or BPNJPA_11620 or BPNJPA_12685
   KEGG R04535; MetaNetX MNXR94876

11. (3R)-3-Hydroxybutanoyl-[acyl-carrier protein]:NADP+ oxidoreductase, EC 2.3.1.85, 2.3.1.86
   NADP + (R)-3-Hydroxybutanoyl-[acyl-carrier protein] ⇌ H+ + NADPH + Acetoacetyl-ACP  (cytosol)
   Genes: BPNJPA_01110 or BPNJPA_01115 or BPNJPA_11620 or BPNJPA_12635 or BPNJPA_12685
   KEGG R04533; MetaNetX MNXR94951

12. (3R)-3-Hydroxydodecanoyl-[acyl-carrier-protein]:NADP+ oxidoreductase, EC 2.3.1.85, 2.3.1.86
   NADP + D-3-Hydroxydodecanoyl-[acp] ⇌ H+ + NADPH + 3-oxododecanoyl-acp  (cytosol)
   Genes: BPNJPA_01110 or BPNJPA_01115 or BPNJPA_11620 or BPNJPA_12635 or BPNJPA_12685
   KEGG R04964; MetaNetX MNXR94942

13. (3R)-3-Hydroxyoctanoyl-[acyl-carrier-protein]:NADP+ oxidoreductase, EC 2.3.1.85, 2.3.1.86
   NADP + (R)-3-Hydroxyoctanoyl-[acyl-carrier protein] ⇌ H+ + NADPH + 3-oxooctanoyl-acp  (cytosol)
   Genes: BPNJPA_01110 or BPNJPA_01115 or BPNJPA_11620 or BPNJPA_12635 or BPNJPA_12685
   KEGG R04536; MetaNetX MNXR94953

14. (3R)-3-Hydroxytetradecanoyl-[acyl-carrier-protein]:NADP+ oxidoreductase, EC 2.3.1.85, 2.3.1.86
   NADP + HMA ⇌ H+ + NADPH + 3-oxotetradecanoyl-acp  (cytosol)
   Genes: BPNJPA_01110 or BPNJPA_01115 or BPNJPA_11620 or BPNJPA_12635 or BPNJPA_12685
   KEGG R04566; MetaNetX MNXR94944

15. (3R)-3-Hydroxypalmitoyl-[acyl-carrier protein] hydro-lyase, EC 4.2.1.59, 4.2.1.58, 4.2.1.60, 4.2.1.61
   R-3-hydroxypalmitoyl-acyl-carrierprotein- ⇌ H2O + 2-Hexadecenoyl-[acyl-carrier protein]  (cytosol)
   Genes: BPNJPA_01095

16. 3-oxoacyl-[acyl-carrier-protein] reductase (n-C12:1), EC 1.1.1.100
   H+ + NADPH + 3-oxo-cis-dodec-5-enoyl-[acyl-carrier protein] ⇌ NADP + (R)-3-hydroxy-cis-dodec-5-enoyl-[acyl-carrier protein]  (cytosol)
   Genes: BPNJPA_01110 or BPNJPA_12635

17. 3-hydroxyacyl-[acyl-carrier-protein] dehydratase (n-C12:1), EC 4.2.1.59, 4.2.1.58, 4.2.1.60, 4.2.1.61
   (R)-3-hydroxy-cis-dodec-5-enoyl-[acyl-carrier protein] → H2O + trans-3-cis-5-dodecenoyl-[acyl-carrier protein]  (cytosol)
   Genes: BPNJPA_01095

18. 3-oxoacyl-[acyl-carrier-protein] reductase (n-C14:1), EC 1.1.1.100
   H+ + NADPH + 3-oxo-cis-myristol-7-eoyl-[acyl-carrier protein] ⇌ NADP + (R)-3-hydroxy-cis-myristol-7-eoyl-[acyl-carrier protein]  (cytosol)
   Genes: BPNJPA_01110 or BPNJPA_12635

19. 3-hydroxyacyl-[acyl-carrier-protein] dehydratase (n-C14:1), EC 4.2.1.59, 4.2.1.58, 4.2.1.60, 4.2.1.61
   (R)-3-hydroxy-cis-myristol-7-eoyl-[acyl-carrier protein] → H2O + trans-3-cis-7-myristoleoyl-[acyl-carrier protein]  (cytosol)
   Genes: BPNJPA_01095

20. 3-oxoacyl-[acyl-carrier-protein] reductase (n-C16:1), EC 1.1.1.100
   H+ + NADPH + 3-oxo-cis-palm-9-eoyl-[acyl-carrier protein] ⇌ NADP + (R)-3-hydroxy-cis-palm-9-eoyl-[acyl-carrier protein]  (cytosol)
   Genes: BPNJPA_01110 or BPNJPA_12635

21. 3-hydroxyacyl-[acyl-carrier-protein] dehydratase (n-C16:1), EC 4.2.1.59, 4.2.1.58, 4.2.1.60, 4.2.1.61
   (R)-3-hydroxy-cis-palm-9-eoyl-[acyl-carrier protein] → H2O + trans-3-cis-9-palmitoleoyl-[acyl-carrier protein]  (cytosol)
   Genes: BPNJPA_01095

22. 3-oxoacyl-[acyl-carrier-protein] reductase (n-C18:0), EC 1.1.1.100
   H+ + NADPH + 3-Oxooctadecanoyl-[acyl-carrier protein] ⇌ NADP + R-3-Hydroxyoctadecanoyl-acyl-carrierprotein-  (cytosol)
   Genes: BPNJPA_01110 or BPNJPA_12635

23. 3-hydroxyacyl-[acyl-carrier-protein] dehydratase (n-C18:0), EC 4.2.1.59, 4.2.1.58, 4.2.1.60, 4.2.1.61
   R-3-Hydroxyoctadecanoyl-acyl-carrierprotein- → H2O + trans-octadec-2-enoyl-[acyl-carrier protein]  (cytosol)
   Genes: BPNJPA_01095
   KEGG R07764; MetaNetX MNXR94883

24. 3-oxoacyl-[acyl-carrier-protein] reductase (n-C18:1), EC 1.1.1.100
   H+ + NADPH + 3-oxo-cis-vacc-11-enoyl-[acyl-carrier protein] ⇌ NADP + (R)-3-hydroxy-cis-vacc-11-enoyl-[acyl-carrier protein]  (cytosol)
   Genes: BPNJPA_01110 or BPNJPA_12635

25. 3-hydroxyacyl-[acyl-carrier-protein] dehydratase (n-C18:1), EC 4.2.1.59, 4.2.1.58, 4.2.1.60, 4.2.1.61
   (R)-3-hydroxy-cis-vacc-11-enoyl-[acyl-carrier protein] → H2O + trans-3-cis-11-vacceoyl-[acyl-carrier protein]  (cytosol)
   Genes: BPNJPA_01095